Pathway: Metabolic pathways - Cedecea neteri M006 (part 5 of 10)
KEGG pathway cem01100
Organism: Cedecea neteri M006 (Prokaryotes > Bacteria > Enterobacteria > Cedecea)
Genes are placed on KEGG's reference pathway by orthology. The organism may not use every step.

Arginine biosynthesis, ornithine => arginine (module M00844, complete in this genome)
1. Carbamoyl phosphate + L-Ornithine <=> L-Citrulline. Carbamoyl phosphate + L-Ornithine <=> Orthophosphate + L-Citrulline (R01398, EC 2.1.3.3). Catalysed by ornithine carbamoyltransferase: LH23_02615, LH23_02630.
2. L-Citrulline + L-Aspartate <=> N-(L-Arginino)succinate. ATP + L-Citrulline + L-Aspartate <=> AMP + Diphosphate + N-(L-Arginino)succinate (R01954, EC 6.3.4.5). Catalysed by argininosuccinate synthase: LH23_05845.
3. N-(L-Arginino)succinate <=> L-Arginine + Fumarate. N-(L-Arginino)succinate <=> Fumarate + L-Arginine (R01086, EC 4.3.2.1). Catalysed by argininosuccinate lyase: LH23_05850.

GDP-Man biosynthesis, Fru-6P => GDP-Man (module M01000, complete in this genome)
1. D-Fructose 6-phosphate <=> D-Mannose 6-phosphate. D-Mannose 6-phosphate <=> D-Fructose 6-phosphate (R00772, EC 5.3.1.8). Catalysed by mannose-6-phosphate isomerase: LH23_15210.
2. D-Mannose 6-phosphate <=> D-Mannose 1-phosphate (R01818, EC 5.4.2.8). Catalysed by phosphomannomutase: LH23_20590, LH23_20685.
3. D-Mannose 1-phosphate <=> GDP-mannose. GTP + D-Mannose 1-phosphate <=> Diphosphate + GDP-mannose (R00885, EC 2.7.7.13). Catalysed by mannose-1-phosphate guanylyltransferase: cpsB (LH23_20595), cpsB (LH23_20690).

Cysteine biosynthesis, serine => cysteine (module M00021, complete in this genome)
1. L-Serine <=> O-Acetyl-L-serine. L-Serine + Acetyl-CoA <=> O-Acetyl-L-serine + CoA (R00586, EC 2.3.1.30). Catalysed by serine O-acetyltransferase: cysE (LH23_05675).
2. O-Acetyl-L-serine + Hydrogen sulfide <=> L-Cysteine. O-Acetyl-L-serine + Hydrogen sulfide <=> L-Cysteine + Acetate (R00897, EC 2.5.1.47). Catalysed by cysteine synthase: LH23_10345, LH23_22295.

Glutathione biosynthesis, glutamate => glutathione (module M00118, complete in this genome)
1. L-Glutamate <=> gamma-L-Glutamyl-L-cysteine. ATP + L-Glutamate + L-Cysteine <=> ADP + Orthophosphate + gamma-L-Glutamyl-L-cysteine (R00894, EC 6.3.2.2). Catalysed by glutamate---cysteine ligase: LH23_00790.
2. gamma-L-Glutamyl-L-cysteine <=> Glutathione. ATP + gamma-L-Glutamyl-L-cysteine + Glycine <=> ADP + Orthophosphate + Glutathione (R00497, EC 6.3.2.3). Catalysed by glutathione synthase: LH23_01890.

Phosphate acetyltransferase-acetate kinase pathway, acetyl-CoA => acetate (module M00579, complete in this genome)
1. Acetyl-CoA <=> Acetyl phosphate. Acetyl-CoA + Orthophosphate <=> CoA + Acetyl phosphate (R00230, EC 2.3.1.8). Catalysed by phosphate acetyltransferase: LH23_21670.
2. Acetyl phosphate <=> Acetate. ATP + Acetate <=> ADP + Acetyl phosphate (R00315, EC 2.7.2.1). Catalysed by acetate kinase: LH23_21665.

Glycogen degradation, glycogen => glucose-6P (module M00855, complete in this genome)
1. Starch <=> D-Glucose 1-phosphate. Starch + Orthophosphate <=> Amylose + D-Glucose 1-phosphate (R02111, EC 2.4.1.1). Catalysed by glycogen phosphorylase: LH23_03890, LH23_03925; 4-alpha-glucanotransferase: malQ (LH23_03885); glycogen debranching enzyme: LH23_03940.
2. D-Glucose 1-phosphate <=> D-Glucose 6-phosphate (R08639, EC 5.4.2.2). Catalysed by phosphoglucomutase: LH23_11590.

Proline degradation, proline => glutamate (module M00970, complete in this genome)
1. L-Proline <=> (S)-1-Pyrroline-5-carboxylate. L-Proline + Quinone <=> (S)-1-Pyrroline-5-carboxylate + Hydroquinone (R01253, EC 1.5.5.2). Catalysed by RHH-type transcriptional regulator, proline utilization regulon repressor / proline dehydrogenase / delta 1-pyrroline-5-carboxylate dehydrogenase: putA (LH23_13290).
2. (S)-1-Pyrroline-5-carboxylate <=> L-Glutamate 5-semialdehyde. L-Glutamate 5-semialdehyde <=> (S)-1-Pyrroline-5-carboxylate + H2O (R03314). Non-enzymatic.
3. L-Glutamate 5-semialdehyde <=> L-Glutamate. L-Glutamate 5-semialdehyde + NADP+ + H2O <=> L-Glutamate + NADPH + H+ (R13148, EC 1.2.1.88). Catalysed by RHH-type transcriptional regulator, proline utilization regulon repressor / proline dehydrogenase / delta 1-pyrroline-5-carboxylate dehydrogenase: putA.

GDP-L-Fuc biosynthesis, GDP-Man => GDP-L-Fuc (module M01016, complete in this genome)
1. GDP-mannose <=> GDP-4-dehydro-6-deoxy-D-mannose. GDP-mannose <=> GDP-4-dehydro-6-deoxy-D-mannose + H2O (R00888, EC 4.2.1.47). Catalysed by GDPmannose 4,6-dehydratase: LH23_20710.
2. GDP-4-dehydro-6-deoxy-D-mannose <=> GDP-L-fucose. GDP-L-fucose + NADP+ <=> GDP-4-dehydro-6-deoxy-D-mannose + NADPH + H+ (R05692, EC 1.1.1.271). Catalysed by GDP-L-fucose synthase: LH23_20705.

UDP-ManNAcA biosynthesis, UDP-GlcNAc => UDP-ManNAcA (module M01014, complete in this genome)
1. UDP-N-acetyl-alpha-D-glucosamine <=> UDP-N-acetyl-D-mannosamine (R00420, EC 5.1.3.14). Catalysed by UDP-N-acetylglucosamine 2-epimerase (non-hydrolysing): LH23_06020.
2. UDP-N-acetyl-D-mannosamine <=> UDP-N-acetyl-D-mannosaminouronate. UDP-N-acetyl-D-mannosamine + 2 NAD+ + H2O <=> UDP-N-acetyl-D-mannosaminouronate + 2 NADH + 2 H+ (R03317, EC 1.1.1.336). Catalysed by UDP-N-acetyl-D-mannosaminuronic acid dehydrogenase: wecC (LH23_06025).

Reductive citrate cycle (Arnon-Buchanan cycle) (module M00173, partly present)
1. Acetyl-CoA <=> Pyruvate. Reaction R01196 (LH23_16365), as in the alternative to steps 1-3 of module M00307. Alternatively: Reaction R10866 (LH23_16365), as in the alternative to steps 1-3 of module M00307.
2. Pyruvate <=> Phosphoenolpyruvate. ATP + Pyruvate + H2O <=> AMP + Phosphoenolpyruvate + Orthophosphate (R00199, EC 2.7.9.2). Catalysed by pyruvate, water dikinase: LH23_14740.
3. Phosphoenolpyruvate <=> Oxaloacetate. Orthophosphate + Oxaloacetate <=> H2O + Phosphoenolpyruvate + CO2 (R00345, EC 4.1.1.31). Catalysed by phosphoenolpyruvate carboxylase: LH23_05825.
4. Oxaloacetate <=> (S)-Malate. Reaction R00342 (LH23_03080), as in step 10 of module M00009.
5. (S)-Malate <=> Fumarate. Reaction R01082 (LH23_14070, LH23_09815, LH23_15215, fumC), as in step 9 of module M00009.
6. Fumarate <=> Succinate. Reaction R02164 (sdhA, sdhB, sdhC, sdhD, LH23_07305, LH23_07300, LH23_07295, LH23_07290), as in step 8 of module M00009. Alternatively: Succinate + NAD+ <=> Fumarate + NADH + H+ (R00402, EC 1.3.1.6). Catalysed by fumarate reductase (NADH): LH23_09825.
7. Succinate <=> Succinyl-CoA. Reaction R00405 (LH23_11700, sucC), as in step 7 of module M00009.
8. Succinyl-CoA <=> 2-Oxoglutarate. Reaction R01197. No gene is listed for this step.
9. 2-Oxoglutarate <=> Isocitrate. Reaction R00267 (LH23_14005), as in step 3 of module M00009.
10. Isocitrate <=> cis-Aconitate. Reaction R01900 (LH23_18135, LH23_09080), as in step 2 of module M00009.
11. cis-Aconitate <=> Citrate. Reaction R01325 (LH23_18135, LH23_09080), as in step 2 of module M00009.
12. Citrate <=> (3S)-Citryl-CoA. Reaction R01322. No gene is listed for this step.
13. (3S)-Citryl-CoA <=> Oxaloacetate + Acetyl-CoA. Reaction R00354. No gene is listed for this step.

Reductive pentose phosphate cycle (Calvin cycle) (module M00165, partly present)
1. CO2 + D-Ribulose 1,5-bisphosphate <=> 3-Phospho-D-glycerate. Reaction R00024. No gene is listed for this step.
2. 3-Phospho-D-glycerate <=> 3-Phospho-D-glyceroyl phosphate. Reaction R01512 (LH23_01800), as in step 7 of module M00001.
3. 3-Phospho-D-glyceroyl phosphate <=> D-Glyceraldehyde 3-phosphate. Reaction R01061 (LH23_14400, LH23_18870), as in step 6 of module M00001.
4. D-Glyceraldehyde 3-phosphate <=> Glycerone phosphate. Reaction R01015 (LH23_05720), as in step 5 of module M00001.
5. D-Glyceraldehyde 3-phosphate + Glycerone phosphate <=> D-Fructose 1,6-bisphosphate. Reaction R01068 (LH23_01795, LH23_20855), as in step 4 of module M00001.
6. D-Fructose 1,6-bisphosphate <=> D-Fructose 6-phosphate. Reaction R00762 (LH23_05740, LH23_07860), as in step 8 of module M00003.
7. D-Fructose 6-phosphate + D-Glyceraldehyde 3-phosphate <=> D-Erythrose 4-phosphate + D-Xylulose 5-phosphate. Reaction R01067 (LH23_01810, LH23_21675, LH23_21680, LH23_22395), as in step 8 of module M00004.
8. D-Erythrose 4-phosphate + Glycerone phosphate <=> Sedoheptulose 1,7-bisphosphate. Sedoheptulose 1,7-bisphosphate <=> Glycerone phosphate + D-Erythrose 4-phosphate (R01829, EC 4.1.2.13). Catalysed by fructose-bisphosphate aldolase, class II: LH23_01795; fructose-bisphosphate aldolase, class I: LH23_20855.
9. From the product of step 7: D-Erythrose 4-phosphate + D-Fructose 6-phosphate <=> Sedoheptulose 7-phosphate + D-Glyceraldehyde 3-phosphate. Reaction R08575 (LH23_08660, LH23_22390), as in step 7 of module M00004.
10. From the product of step 8: Sedoheptulose 1,7-bisphosphate <=> Sedoheptulose 7-phosphate. Reaction R01845. No gene is listed for this step.
11. Sedoheptulose 7-phosphate + D-Glyceraldehyde 3-phosphate <=> D-Ribose 5-phosphate + D-Xylulose 5-phosphate. Reaction R01641 (LH23_01810, LH23_21675, LH23_21680, LH23_22395), as in step 6 of module M00004.
12. D-Ribose 5-phosphate <=> D-Ribulose 5-phosphate. Reaction R01056 (LH23_01745, LH23_06960, LH23_07955), as in step 5 of module M00004.
13. From the product of step 11: D-Xylulose 5-phosphate <=> D-Ribulose 5-phosphate. Reaction R01529 (LH23_03730), as in step 4 of module M00004.
14. D-Ribulose 5-phosphate <=> D-Ribulose 1,5-bisphosphate. ATP + D-Ribulose 5-phosphate <=> ADP + D-Ribulose 1,5-bisphosphate (R01523, EC 2.7.1.19). Catalysed by phosphoribulokinase: LH23_03605.

Methionine salvage pathway (module M00034, partly present)
1. L-Methionine <=> S-Adenosyl-L-methionine. Reaction R00177 (LH23_01865), as in step 1 of module M00035.
2. S-Adenosyl-L-methionine <=> S-Adenosylmethioninamine. Reaction R00178. No gene is listed for this step.
3. S-Adenosylmethioninamine <=> 5'-Methylthioadenosine. Reaction R01920. No gene is listed for this step.
4. 5'-Methylthioadenosine <=> 5-Methylthio-D-ribose. 5'-Methylthioadenosine + H2O <=> Adenine + 5-Methylthio-D-ribose (R01401, EC 3.2.2.9). Catalysed by adenosylhomocysteine nucleosidase: LH23_09235.
5. 5-Methylthio-D-ribose <=> S-Methyl-5-thio-D-ribose 1-phosphate. ATP + 5-Methylthio-D-ribose <=> ADP + S-Methyl-5-thio-D-ribose 1-phosphate (R04143, EC 2.7.1.100). Catalysed by 5-methylthioribose kinase: LH23_22945.
- Alternative to steps 4-5: 5'-Methylthioadenosine <=> S-Methyl-5-thio-D-ribose 1-phosphate. 5'-Methylthioadenosine + Orthophosphate <=> Adenine + S-Methyl-5-thio-D-ribose 1-phosphate (R01402, EC 2.4.2.28). Catalysed by purine-nucleoside/S-methyl-5'-thioadenosine phosphorylase / adenosine deaminase: LH23_00345.
6. S-Methyl-5-thio-D-ribose 1-phosphate <=> S-Methyl-5-thio-D-ribulose 1-phosphate (R04420, EC 5.3.1.23). Catalysed by methylthioribose-1-phosphate isomerase: LH23_22950.
7. S-Methyl-5-thio-D-ribulose 1-phosphate <=> 2,3-Diketo-5-methylthiopentyl-1-phosphate. S-Methyl-5-thio-D-ribulose 1-phosphate <=> 2,3-Diketo-5-methylthiopentyl-1-phosphate + H2O (R07392, EC 4.2.1.109). Catalysed by methylthioribulose-1-phosphate dehydratase: LH23_13200.
8. 2,3-Diketo-5-methylthiopentyl-1-phosphate <=> 2-Hydroxy-3-keto-5-methylthiopentenyl-1-phosphate. Reaction R07393. No gene is listed for this step.
9. 2-Hydroxy-3-keto-5-methylthiopentenyl-1-phosphate <=> 1,2-Dihydroxy-5-(methylthio)pent-1-en-3-one. Reaction R07394. No gene is listed for this step.
- Alternative to steps 8-9: 2,3-Diketo-5-methylthiopentyl-1-phosphate <=> 1,2-Dihydroxy-5-(methylthio)pent-1-en-3-one. 2,3-Diketo-5-methylthiopentyl-1-phosphate + H2O <=> 1,2-Dihydroxy-5-(methylthio)pent-1-en-3-one + Orthophosphate (R07395, EC 3.1.3.77). Catalysed by enolase-phosphatase E1: LH23_22960.
10. 1,2-Dihydroxy-5-(methylthio)pent-1-en-3-one <=> 4-Methylthio-2-oxobutanoic acid. 1,2-Dihydroxy-5-(methylthio)pent-1-en-3-one + Oxygen <=> 4-Methylthio-2-oxobutanoic acid + Formate (R07364, EC 1.13.11.54). Catalysed by 1,2-dihydroxy-3-keto-5-methylthiopentene dioxygenase: LH23_22955.
11. 4-Methylthio-2-oxobutanoic acid <=> L-Methionine. 4-Methylthio-2-oxobutanoic acid + L-Glutamate <=> L-Methionine + 2-Oxoglutarate (R07396, EC 2.6.1.57). Catalysed by aromatic-amino-acid transaminase: LH23_06735.

C5 isoprenoid biosynthesis, non-mevalonate pathway (module M00096, partly present)
1. D-Glyceraldehyde 3-phosphate + Pyruvate <=> 1-Deoxy-D-xylulose 5-phosphate. Pyruvate + D-Glyceraldehyde 3-phosphate <=> 1-Deoxy-D-xylulose 5-phosphate + CO2 (R05636, EC 2.2.1.7). Catalysed by 1-deoxy-D-xylulose-5-phosphate synthase: LH23_10180.
2. 1-Deoxy-D-xylulose 5-phosphate <=> 2-C-Methyl-D-erythritol 4-phosphate. 2-C-Methyl-D-erythritol 4-phosphate + NADP+ <=> 1-Deoxy-D-xylulose 5-phosphate + NADPH + H+ (R05688, EC 1.1.1.267). Catalysed by 1-deoxy-D-xylulose-5-phosphate reductoisomerase: LH23_09290.
3. 2-C-Methyl-D-erythritol 4-phosphate <=> 4-(Cytidine 5'-diphospho)-2-C-methyl-D-erythritol. 2-C-Methyl-D-erythritol 4-phosphate + CTP <=> 4-(Cytidine 5'-diphospho)-2-C-methyl-D-erythritol + Diphosphate (R05633, EC 2.7.7.60). Catalysed by 2-C-methyl-D-erythritol 4-phosphate cytidylyltransferase: LH23_01000.
4. 4-(Cytidine 5'-diphospho)-2-C-methyl-D-erythritol <=> 2-Phospho-4-(cytidine 5'-diphospho)-2-C-methyl-D-erythritol. 4-(Cytidine 5'-diphospho)-2-C-methyl-D-erythritol + ATP <=> 2-Phospho-4-(cytidine 5'-diphospho)-2-C-methyl-D-erythritol + ADP (R05634, EC 2.7.1.148). Catalysed by 4-diphosphocytidyl-2-C-methyl-D-erythritol kinase: LH23_18635.
5. 2-Phospho-4-(cytidine 5'-diphospho)-2-C-methyl-D-erythritol <=> 2-C-Methyl-D-erythritol 2,4-cyclodiphosphate. 2-Phospho-4-(cytidine 5'-diphospho)-2-C-methyl-D-erythritol <=> 2-C-Methyl-D-erythritol 2,4-cyclodiphosphate + CMP (R05637, EC 4.6.1.12). Catalysed by 2-C-methyl-D-erythritol 2,4-cyclodiphosphate synthase: ispF (LH23_00995).
6. 2-C-Methyl-D-erythritol 2,4-cyclodiphosphate <=> 1-Hydroxy-2-methyl-2-butenyl 4-diphosphate. 2-C-Methyl-D-erythritol 2,4-cyclodiphosphate + 2 Reduced ferredoxin <=> 1-Hydroxy-2-methyl-2-butenyl 4-diphosphate + H2O + 2 Oxidized ferredoxin (R08689, EC 1.17.7.1). Catalysed by (E)-4-hydroxy-3-methylbut-2-enyl-diphosphate synthase: LH23_23180. Alternatively: 1-Hydroxy-2-methyl-2-butenyl 4-diphosphate + H2O + Oxidized flavodoxin <=> 2-C-Methyl-D-erythritol 2,4-cyclodiphosphate + Reduced flavodoxin (R10859, EC 1.17.7.3). Catalysed by (E)-4-hydroxy-3-methylbut-2-enyl-diphosphate synthase: LH23_23180.
7. 1-Hydroxy-2-methyl-2-butenyl 4-diphosphate <=> Isopentenyl diphosphate. 1-Hydroxy-2-methyl-2-butenyl 4-diphosphate + 2 Reduced ferredoxin + 2 H+ <=> Isopentenyl diphosphate + 2 Oxidized ferredoxin + H2O (R05884, EC 1.17.7.4). Catalysed by 4-hydroxy-3-methylbut-2-en-1-yl diphosphate reductase: ispH (LH23_08725).
8. Isopentenyl diphosphate <=> Dimethylallyl diphosphate. Reaction R01123. No gene is listed for this step.

Methylcitrate cycle (module M00982, partly present)
1. Oxaloacetate + Propanoyl-CoA <=> 2-Methylcitrate. Reaction R00931. No gene is listed for this step.
2. 2-Methylcitrate <=> 2-Methyl-trans-aconitate. Reaction R11263. No gene is listed for this step.
3. 2-Methyl-trans-aconitate <=> (Z)-But-2-ene-1,2,3-tricarboxylate. Reaction R11264. No gene is listed for this step.
4. (Z)-But-2-ene-1,2,3-tricarboxylate <=> (2S,3R)-3-Hydroxybutane-1,2,3-tricarboxylate. (2S,3R)-3-Hydroxybutane-1,2,3-tricarboxylate <=> (Z)-But-2-ene-1,2,3-tricarboxylate + H2O (R04425, EC 4.2.1.99). Catalysed by aconitate hydratase 2 / 2-methylisocitrate dehydratase: LH23_09080; aconitate hydratase A / 2-methylisocitrate dehydratase: LH23_18135.
5. (2S,3R)-3-Hydroxybutane-1,2,3-tricarboxylate <=> Succinate. (2S,3R)-3-Hydroxybutane-1,2,3-tricarboxylate <=> Pyruvate + Succinate (R00409, EC 4.1.3.30). Catalysed by isocitrate/methylisocitrate lyase: LH23_06540.
6. Succinate <=> Fumarate. Reaction R02164 (sdhA, sdhB, sdhC, sdhD, LH23_07305, LH23_07300, LH23_07295, LH23_07290), as in step 8 of module M00009.
7. Fumarate <=> (S)-Malate. Reaction R01082 (LH23_14070, LH23_09815, LH23_15215, fumC), as in step 9 of module M00009.
8. (S)-Malate <=> Oxaloacetate. Reaction R00342 (LH23_03080), as in step 10 of module M00009. Alternatively: Reaction R00361 (LH23_18875), as in step 10 of module M00009.

NAD biosynthesis, aspartate => quinolinate => NAD (module M00115, partly present)
1. L-Aspartate <=> Iminoaspartate. L-Aspartate + Oxygen <=> Iminoaspartate + Hydrogen peroxide (R00481, EC 1.4.3.16). Catalysed by L-aspartate oxidase: LH23_00250.
2. Iminoaspartate <=> Quinolinate. Quinolinate + 2 H2O + Orthophosphate <=> Iminoaspartate + Glycerone phosphate (R04292, EC 2.5.1.72). Catalysed by quinolinate synthase: LH23_11775.
3. Quinolinate <=> Nicotinate D-ribonucleotide. Nicotinate D-ribonucleotide + Diphosphate + CO2 <=> Quinolinate + 5-Phospho-alpha-D-ribose 1-diphosphate (R03348, EC 2.4.2.19). Catalysed by nicotinate-nucleotide pyrophosphorylase (carboxylating): LH23_09035.
4. Nicotinate D-ribonucleotide <=> Deamino-NAD+. ATP + Nicotinate D-ribonucleotide <=> Diphosphate + Deamino-NAD+ (R03005, EC 2.7.7.1). Catalysed by HTH-type transcriptional regulator, transcriptional repressor of NAD biosynthesis genes: LH23_08550.
5. Deamino-NAD+ <=> NAD+. ATP + Deamino-NAD+ + Ammonia <=> AMP + Diphosphate + NAD+ (R00189, EC 6.3.1.5). Catalysed by NAD+ synthase: nadE (LH23_14565).

Glucuronate degradation, glucuronate => pyruvate + glyceraldehyde-3P (module M00061, partly present)
1. D-Glucuronate <=> D-Fructuronate (R01482, EC 5.3.1.12). Catalysed by glucuronate isomerase: LH23_07925.
2. D-Fructuronate <=> D-Mannonate. Reaction R02454. No gene is listed for this step.
3. D-Mannonate <=> 2-Dehydro-3-deoxy-D-gluconate. D-Mannonate <=> 2-Dehydro-3-deoxy-D-gluconate + H2O (R05606, EC 4.2.1.8). Catalysed by mannonate dehydratase: LH23_08165; mannonate dehydratase: LH23_22870.
4. 2-Dehydro-3-deoxy-D-gluconate <=> 2-Dehydro-3-deoxy-6-phospho-D-gluconate. ATP + 2-Dehydro-3-deoxy-D-gluconate <=> ADP + 2-Dehydro-3-deoxy-6-phospho-D-gluconate (R01541, EC 2.7.1.45). Catalysed by 2-dehydro-3-deoxygluconokinase: LH23_04775, LH23_04920.
5. 2-Dehydro-3-deoxy-6-phospho-D-gluconate <=> Pyruvate + D-Glyceraldehyde 3-phosphate. Reaction R05605 (LH23_19285, LH23_01820), as in step 4 of module M00008.

Galacturonate degradation, bacteria, galacturonate => pyruvate + glyceraldehyde-3P (module M00631, partly present)
1. D-Galacturonate <=> D-Tagaturonate (R01983, EC 5.3.1.12). Catalysed by glucuronate isomerase: LH23_07925.
2. D-Tagaturonate <=> D-Altronate. Reaction R02555. No gene is listed for this step.
3. D-Altronate <=> 2-Dehydro-3-deoxy-D-gluconate. D-Altronate <=> 2-Dehydro-3-deoxy-D-gluconate + H2O (R01540, EC 4.2.1.7). Catalysed by altronate hydrolase: LH23_07930.
4. 2-Dehydro-3-deoxy-D-gluconate <=> 2-Dehydro-3-deoxy-6-phospho-D-gluconate. Reaction R01541 (LH23_04775, LH23_04920), as in step 4 of module M00061.
5. 2-Dehydro-3-deoxy-6-phospho-D-gluconate <=> Pyruvate + D-Glyceraldehyde 3-phosphate. Reaction R05605 (LH23_19285, LH23_01820), as in step 4 of module M00008.

Cysteine biosynthesis, methionine => cysteine (module M00609, partly present)
1. L-Methionine <=> S-Adenosyl-L-methionine. Reaction R00177 (LH23_01865), as in step 1 of module M00035.
2. S-Adenosyl-L-methionine <=> S-Adenosyl-L-homocysteine. Reaction R10404. No gene is listed for this step.
3. S-Adenosyl-L-homocysteine <=> S-Ribosyl-L-homocysteine. S-Adenosyl-L-homocysteine + H2O <=> S-Ribosyl-L-homocysteine + Adenine (R00194, EC 3.2.2.9). Catalysed by adenosylhomocysteine nucleosidase: LH23_09235.
4. S-Ribosyl-L-homocysteine <=> L-Homocysteine. S-Ribosyl-L-homocysteine <=> (S)-4,5-Dihydroxypentane-2,3-dione + L-Homocysteine (R01291, EC 4.4.1.21). Catalysed by S-ribosylhomocysteine lyase: LH23_00785.
5. L-Homocysteine <=> L-Cystathionine. Reaction R10305. No gene is listed for this step.
6. L-Cystathionine <=> L-Cysteine. L-Cystathionine + H2O <=> L-Cysteine + Ammonia + 2-Oxobutanoate (R01001, EC 4.4.1.1). Catalysed by cystathionine gamma-lyase: LH23_16790.

Lysine degradation, bacteria, L-lysine => succinate (module M00956, partly present)
1. L-Lysine <=> Cadaverine. L-Lysine <=> Cadaverine + CO2 (R00462, EC 4.1.1.18). Catalysed by lysine decarboxylase: LH23_09355.
2. Cadaverine <=> 5-Aminopentanal. Cadaverine + 2-Oxoglutarate <=> 5-Aminopentanal + L-Glutamate (R12214, EC 2.6.1.82). Catalysed by putrescine aminotransferase: LH23_08060.
3. 5-Aminopentanal <=> 5-Aminopentanoate. 5-Aminopentanal + NAD+ + H2O <=> 5-Aminopentanoate + NADH + H+ (R12215, EC 1.2.1.19). Catalysed by aminobutyraldehyde dehydrogenase: LH23_16705.
4. 5-Aminopentanoate <=> 5-Oxopentanoate. Reaction R02274. No gene is listed for this step.
5. 5-Oxopentanoate <=> Glutarate. 5-Oxopentanoate + NAD+ + H2O <=> Glutarate + NADH + H+ (R02401, EC 1.2.1.20). Catalysed by succinate-semialdehyde dehydrogenase / glutarate-semialdehyde dehydrogenase: gabD (LH23_01455), gabD (LH23_03105), LH23_07155.
6. Glutarate + 2-Oxoglutarate <=> (S)-2-Hydroxyglutarate + Succinate. Reaction R12216. No gene is listed for this step.
7. (S)-2-Hydroxyglutarate <=> 2-Oxoglutarate. Reaction R12217. No gene is listed for this step.

Adenine ribonucleotide degradation, AMP => Urate (module M00958, partly present)
1. AMP <=> IMP. Reaction R00181. No gene is listed for this step.
2. IMP <=> Inosine. IMP + H2O <=> Inosine + Orthophosphate (R01126, EC 3.1.3.5, 3.1.3.-). Catalysed by 5'-nucleotidase: LH23_11525; 5'/3'-nucleotidase: surE (LH23_00985), LH23_12000; 5'-nucleotidase / UDP-sugar diphosphatase: ushA (LH23_22700); GMP/IMP 5'-nucleotidase: LH23_03795.
3. From the substrate of step 1: AMP <=> Adenosine. AMP + H2O <=> Adenosine + Orthophosphate (R00183, EC 3.1.3.5). Catalysed by 5'-nucleotidase: LH23_11525; 5'/3'-nucleotidase: surE, LH23_12000; 5'-nucleotidase / UDP-sugar diphosphatase: ushA.
4. Adenosine <=> Inosine. Adenosine + H2O <=> Inosine + Ammonia (R01560, EC 3.5.4.4). Catalysed by adenosine deaminase: LH23_15145; purine-nucleoside/S-methyl-5'-thioadenosine phosphorylase / adenosine deaminase: LH23_00345.
5. Inosine <=> Hypoxanthine. Inosine + Orthophosphate <=> Hypoxanthine + alpha-D-Ribose 1-phosphate (R01863, EC 2.4.2.1). Catalysed by purine-nucleoside phosphorylase: LH23_12485; purine-nucleoside phosphorylase: deoD (LH23_08525), deoD (LH23_20420); purine-nucleoside/S-methyl-5'-thioadenosine phosphorylase / adenosine deaminase: LH23_00345; purine/pyrimidine-nucleoside phosphorylase: LH23_10025.
6. Hypoxanthine <=> Xanthine. Reaction R01768 or R01769. No gene is listed for this step.
7. Xanthine <=> Urate. Reaction R02103 or R02107. No gene is listed for this step.

GABA (gamma-Aminobutyrate) shunt (module M00027, partly present)
1. L-Glutamate <=> 4-Aminobutanoate. Reaction R00261. No gene is listed for this step.
2. 4-Aminobutanoate <=> Succinate semialdehyde. 4-Aminobutanoate + 2-Oxoglutarate <=> Succinate semialdehyde + L-Glutamate (R01648, EC 2.6.1.19). Catalysed by 4-aminobutyrate aminotransferase: LH23_04080.
3. Succinate semialdehyde <=> Succinate. Succinate semialdehyde + NAD+ + H2O <=> Succinate + NADH + H+ (R00713, EC 1.2.1.16, 1.2.1.24). Catalysed by succinate-semialdehyde dehydrogenase / glutarate-semialdehyde dehydrogenase: gabD, LH23_07155; succinate-semialdehyde dehydrogenase: LH23_17620. Alternatively: Succinate semialdehyde + NADP+ + H2O <=> Succinate + NADPH + H+ (R00714, EC 1.2.1.16, 1.2.1.79). Catalysed by succinate-semialdehyde dehydrogenase / glutarate-semialdehyde dehydrogenase: gabD, LH23_07155; succinate-semialdehyde dehydrogenase: LH23_17620.

C1-unit interconversion, prokaryotes (module M00140, partly present)
1. Tetrahydrofolate <=> 5,10-Methylenetetrahydrofolate. 5,10-Methylenetetrahydrofolate + Glycine + H2O <=> Tetrahydrofolate + L-Serine (R00945, EC 2.1.2.1). Catalysed by glycine hydroxymethyltransferase: LH23_23350.
2. 5,10-Methylenetetrahydrofolate <=> 5,10-Methenyltetrahydrofolate. 5,10-Methylenetetrahydrofolate + NADP+ <=> 5,10-Methenyltetrahydrofolate + NADPH (R01220, EC 1.5.1.5). Catalysed by methylenetetrahydrofolate dehydrogenase (NADP+) / methenyltetrahydrofolate cyclohydrolase: LH23_10915.
3. 5,10-Methenyltetrahydrofolate <=> 10-Formyltetrahydrofolate. 5,10-Methenyltetrahydrofolate + H2O <=> 10-Formyltetrahydrofolate + H+ (R01655, EC 3.5.4.9). Catalysed by methylenetetrahydrofolate dehydrogenase (NADP+) / methenyltetrahydrofolate cyclohydrolase: LH23_10915.
4. 10-Formyltetrahydrofolate <=> Tetrahydrofolate. Reaction R00943. No gene is listed for this step.

Isoleucine biosynthesis, pyruvate => 2-oxobutanoate (module M00535, partly present)
1. Pyruvate <=> (R)-2-Methylmalate. Reaction R07399. No gene is listed for this step.
2. (R)-2-Methylmalate <=> 2-Methylmaleate. (R)-2-Methylmalate <=> 2-Methylmaleate + H2O (R03896, EC 4.2.1.35). Catalysed by 3-isopropylmalate/(R)-2-methylmalate dehydratase large subunit: LH23_08865, LH23_17285; 3-isopropylmalate/(R)-2-methylmalate dehydratase small subunit: leuD, LH23_17290.
3. 2-Methylmaleate <=> D-erythro-3-Methylmalate. 2-Methylmaleate + H2O <=> D-erythro-3-Methylmalate (R03898, EC 4.2.1.35). Catalysed by 3-isopropylmalate/(R)-2-methylmalate dehydratase large subunit: LH23_08865, LH23_17285; 3-isopropylmalate/(R)-2-methylmalate dehydratase small subunit: leuD, LH23_17290.
4. D-erythro-3-Methylmalate <=> 2-Oxobutanoate. 2-Oxobutanoate + CO2 + NADH + H+ <=> D-erythro-3-Methylmalate + NAD+ (R00994, EC 1.1.1.85). Catalysed by 3-isopropylmalate dehydrogenase: LH23_08870.

C10-C20 isoprenoid biosynthesis, bacteria (module M00364, partly present)
1. Dimethylallyl diphosphate + Isopentenyl diphosphate <=> Geranyl diphosphate. Dimethylallyl diphosphate + Isopentenyl diphosphate <=> Diphosphate + Geranyl diphosphate (R01658, EC 2.5.1.1). Catalysed by farnesyl diphosphate synthase: LH23_10185.
2. Geranyl diphosphate + Isopentenyl diphosphate <=> trans,trans-Farnesyl diphosphate. Geranyl diphosphate + Isopentenyl diphosphate <=> Diphosphate + trans,trans-Farnesyl diphosphate (R02003, EC 2.5.1.10). Catalysed by farnesyl diphosphate synthase: LH23_10185.
3. trans,trans-Farnesyl diphosphate + Isopentenyl diphosphate <=> Geranylgeranyl diphosphate. Reaction R02061. No gene is listed for this step.

Polyamine biosynthesis, arginine => agmatine => putrescine => spermidine (module M00133, partly present)
1. L-Arginine <=> Agmatine. L-Arginine <=> Agmatine + CO2 (R00566, EC 4.1.1.19). Catalysed by arginine decarboxylase: LH23_01860.
2. Agmatine <=> Putrescine. Agmatine + H2O <=> Putrescine + Urea (R01157, EC 3.5.3.11). Catalysed by agmatinase: LH23_01855.
3. New starting compound: S-Adenosyl-L-methionine <=> S-Adenosylmethioninamine. Reaction R00178. No gene is listed for this step.
4. S-Adenosylmethioninamine + Putrescine <=> Spermidine. Reaction R01920. No gene is listed for this step.

Acylglycerol degradation (module M00098, partly present)
1. Triacylglycerol <=> 1,2-Diacyl-sn-glycerol. Triacylglycerol + H2O <=> 1,2-Diacyl-sn-glycerol + Fatty acid (R02250, EC 3.1.1.3). Catalysed by triacylglycerol lipase: LH23_00155.
2. 1,2-Diacyl-sn-glycerol <=> 1-Acylglycerol. 1,2-Diacyl-sn-glycerol + H2O <=> 1-Acylglycerol + Fatty acid (R02687, EC 3.1.1.3). Catalysed by triacylglycerol lipase: LH23_00155.
3. 1-Acylglycerol <=> Glycerol. Reaction R01351. No gene is listed for this step.

Guanine ribonucleotide degradation, GMP => Urate (module M00959, partly present)
1. GMP <=> Guanosine. GMP + H2O <=> Guanosine + Orthophosphate (R01227, EC 3.1.3.5, 3.1.3.-). Catalysed by 5'-nucleotidase: LH23_11525; 5'/3'-nucleotidase: surE, LH23_12000; 5'-nucleotidase / UDP-sugar diphosphatase: ushA; GMP/IMP 5'-nucleotidase: LH23_03795.
2. Guanosine <=> Guanine. Guanosine + Orthophosphate <=> Guanine + alpha-D-Ribose 1-phosphate (R02147, EC 2.4.2.1). Catalysed by purine-nucleoside phosphorylase: LH23_12485; purine-nucleoside phosphorylase: deoD; purine-nucleoside/S-methyl-5'-thioadenosine phosphorylase / adenosine deaminase: LH23_00345; purine/pyrimidine-nucleoside phosphorylase: LH23_10025.
3. Guanine <=> Xanthine. Reaction R01676. No gene is listed for this step.
4. Xanthine <=> Urate. Reaction R02103 or R02107. No gene is listed for this step.

GDP-DDmanHep biosynthesis, sedoheptulose-7P => GDP-DDmanHep (module M01028, partly present)
1. Sedoheptulose 7-phosphate <=> D-glycero-alpha-D-manno-Heptose 7-phosphate (R09769, EC 5.3.1.28). Catalysed by D-sedoheptulose 7-phosphate isomerase: gmhA.
2. D-glycero-alpha-D-manno-Heptose 7-phosphate <=> D-glycero-alpha-D-manno-Heptose 1,7-bisphosphate. Reaction R09770. No gene is listed for this step.
3. D-glycero-alpha-D-manno-Heptose 1,7-bisphosphate <=> D-glycero-alpha-D-manno-Heptose 1-phosphate. D-glycero-alpha-D-manno-Heptose 1,7-bisphosphate + H2O <=> D-glycero-alpha-D-manno-Heptose 1-phosphate + Orthophosphate (R09771, EC 3.1.3.83). Catalysed by D-glycero-D-manno-heptose 1,7-bisphosphate phosphatase: LH23_09430.
4. D-glycero-alpha-D-manno-Heptose 1-phosphate <=> GDP-D-glycero-alpha-D-manno-heptose. Reaction R09772. No gene is listed for this step.

Further reactions
- 3-Oxopropanoate <=> 3-Hydroxypropanoate. 3-Hydroxypropanoate + NADP+ <=> 3-Oxopropanoate + NADPH + H+ (R09289, EC 1.1.1.-). Catalysed by 3-hydroxy acid dehydrogenase / malonic semialdehyde reductase: LH23_16250.
- 3-Hydroxypropionyl-CoA <=> Propenoyl-CoA. 3-Hydroxypropionyl-CoA <=> Propenoyl-CoA + H2O (R03045, EC 4.2.1.17). Catalysed by enoyl-CoA hydratase: LH23_16480; 3-hydroxyacyl-CoA dehydrogenase / enoyl-CoA hydratase / 3-hydroxybutyryl-CoA epimerase: fadJ; 3-hydroxyacyl-CoA dehydrogenase / enoyl-CoA hydratase / 3-hydroxybutyryl-CoA epimerase / enoyl-CoA isomerase: fadB.
- Propenoyl-CoA <=> Propanoyl-CoA. Propanoyl-CoA + NADP+ <=> Propenoyl-CoA + NADPH + H+ (R00919, EC 1.3.1.-). Catalysed by acrylyl-CoA reductase (NADPH): LH23_03170.
- Propanoyl-CoA <=> (S)-Methylmalonyl-CoA. ATP + Propanoyl-CoA + HCO3- <=> ADP + Orthophosphate + (S)-Methylmalonyl-CoA (R01859, EC 6.4.1.3). Catalysed by acetyl-CoA/propionyl-CoA/long-chain acyl-CoA carboxylase, biotin carboxylase, biotin carboxyl carrier protein: LH23_22100.
- 2-Hydroxymuconate <=> gamma-Oxalocrotonate (R03966, EC 5.3.2.6). Catalysed by 4-oxalocrotonate tautomerase: LH23_17005, LH23_18650.
- Acetaldehyde <=> Acetyl-CoA. Acetaldehyde + CoA + NAD+ <=> Acetyl-CoA + NADH + H+ (R00228, EC 1.2.1.10). Catalysed by acetaldehyde dehydrogenase / alcohol dehydrogenase: LH23_18425.
- 2-Hydroxy-5-methyl-cis,cis-muconate <=> 2-Oxo-5-methyl-cis-muconate (R05389, EC 5.3.2.6). Catalysed by 4-oxalocrotonate tautomerase: LH23_17005, LH23_18650.
- 3-Oxo-OPC8-CoA <=> OPC6-CoA. OPC6-CoA + Acetyl-CoA <=> CoA + 3-Oxo-OPC8-CoA (R07891, EC 2.3.1.16). Catalysed by acetyl-CoA acyltransferase: fadA, fadI.
- 3-Oxo-OPC6-CoA <=> OPC4-CoA. OPC4-CoA + Acetyl-CoA <=> CoA + 3-Oxo-OPC6-CoA (R07895, EC 2.3.1.16). Catalysed by acetyl-CoA acyltransferase: fadA, fadI.
- 3-Oxo-OPC4-CoA <=> (+)-7-Isojasmonic acid CoA. (+)-7-Isojasmonic acid CoA + Acetyl-CoA <=> CoA + 3-Oxo-OPC4-CoA (R07899, EC 2.3.1.16). Catalysed by acetyl-CoA acyltransferase: fadA, fadI.
- 2-Oxoglutarate <=> L-Glutamate. L-Glutamate + NADP+ + H2O <=> 2-Oxoglutarate + Ammonia + NADPH + H+ (R00248, EC 1.4.1.13, 1.4.1.4). Catalysed by glutamate dehydrogenase (NADP+): LH23_10425; glutamate synthase (NADPH) large chain: gltB (LH23_03030); glutamate synthase (NADPH) small chain: LH23_03035.
